Cardiolipin Biosynthesis CL(22:5(4Z,7Z,10Z,13Z,16Z)/16:0/22:5(7Z,10Z,13Z,16Z,19Z)/18:1(11Z)) (SMP0095305, PW096326)

Organism: Rattus norvegicus
Category: Metabolic

Summary
Cardiolipin (CL) is an important component of the inner mitochondrial membrane where it constitutes about 20% of the total lipid composition. It is essential for the optimal function of numerous enzymes that are involved in mitochondrial energy metabolism (Wikipedia). Cardiolipin biosynthesis occurs mainly in the mitochondria, but there also exists an alternative synthesis route for CDP-diacylglycerol that takes place in the endoplasmic reticulum. This second route may supplement this pathway. All membrane-localized enzymes are coloured dark green in the image. First, dihydroxyacetone phosphate (or glycerone phosphate) from glycolysis is used by the cytosolic enzyme glycerol-3-phosphate dehydrogenase [NAD(+)] to synthesize sn-glycerol 3-phosphate. Second, the mitochondrial outer membrane enzyme glycerol-3-phosphate acyltransferase esterifies an acyl-group to the sn-1 position of sn-glycerol 3-phosphate to form 1-acyl-sn-glycerol 3-phosphate (lysophosphatidic acid or LPA). Third, the enzyme 1-acyl-sn-glycerol-3-phosphate acyltransferase converts LPA into phosphatidic acid (PA or 1,2-diacyl-sn-glycerol 3-phosphate) by esterifying an acyl-group to the sn-2 position of the glycerol backbone. PA is then transferred to the inner mitochondrial membrane to continue cardiolipin synthesis. Fourth, magnesium-dependent phosphatidate cytidylyltransferase catalyzes the conversion of PA into CDP-diacylglycerol. Fifth, CDP-diacylglycerol--glycerol-3-phosphate 3-phosphatidyltransferase synthesizes phosphatidylglycerophosphate (PGP). Sixth, phosphatidylglycerophosphatase and protein-tyrosine phosphatase dephosphorylates PGP to form phosphatidylglycerol (PG). Last, cardiolipin synthase catalyzes the synthesis of cardiolipin by transferring a phosphatidyl group from a second CDP-diacylglycerol to PG. It requires a divalent metal cation cofactor.

Reactions
1. NADH + Dihydroxyacetone phosphate + Hydrogen Ion => NAD + Glycerol 3-phosphate; catalyst: Glycerol-3-phosphate dehydrogenase [NAD(+)], cytoplasmic (Gpd1l)
2. Osbondoyl-CoA + Glycerol 3-phosphate => Coenzyme A + LPA(22:5(4Z,7Z,10Z,13Z,16Z)/0:0); catalyst: Glycerol-3-phosphate acyltransferase 2, mitochondrial (Gpat2)
3. Palmityl-CoA + LPA(22:5(4Z,7Z,10Z,13Z,16Z)/0:0) => Coenzyme A + PA(22:5(4Z,7Z,10Z,13Z,16Z)/16:0); catalyst: 1-acylglycerol-3-phosphate O-acyltransferase 1
4. Transport: PA(22:5(4Z,7Z,10Z,13Z,16Z)/16:0) [Mitochondrial Outer Membrane] => PA(22:5(4Z,7Z,10Z,13Z,16Z)/16:0) [Mitochondrial Inner Membrane]
5. Cytidine triphosphate + PA(22:5(4Z,7Z,10Z,13Z,16Z)/16:0) => Pyrophosphate + CDP-DG(22:5(4Z,7Z,10Z,13Z,16Z)/16:0); catalyst: Phosphatidate cytidylyltransferase (Cds2); EC 2.7.7.41
6. Glycerol 3-phosphate + CDP-DG(22:5(4Z,7Z,10Z,13Z,16Z)/16:0) => Cytidine monophosphate + PGP(22:5(4Z,7Z,10Z,13Z,16Z)/16:0); catalyst: CDP-diacylglycerol--glycerol-3-phosphate 3-phosphatidyltransferase (Pgs1); EC 2.7.8.5
7. Water + PGP(22:5(4Z,7Z,10Z,13Z,16Z)/16:0) => PG(22:5(4Z,7Z,10Z,13Z,16Z)/16:0) + Phosphate; catalyst: Phosphatidylglycerophosphatase and protein-tyrosine phosphatase 1 (Ptpmt1)
8. CDP-DG(22:5(7Z,10Z,13Z,16Z,19Z)/18:1(11Z)) + PG(22:5(4Z,7Z,10Z,13Z,16Z)/16:0) => CL(22:5(4Z,7Z,10Z,13Z,16Z)/16:0/22:5(7Z,10Z,13Z,16Z,19Z)/18:1(11Z)) + Cytidine monophosphate; catalyst: Cardiolipin synthase (CMP-forming) (Crls1)

Linked pathways
Glycolysis via Dihydroxyacetone phosphate

Proteins
Phosphatidate cytidylyltransferase (Cds2, G3V8W2); Phosphatidylglycerophosphatase and protein-tyrosine phosphatase 1 (Ptpmt1, G3V7B6); CDP-diacylglycerol--glycerol-3-phosphate 3-phosphatidyltransferase (Pgs1, D4A5W8); Cardiolipin synthase (CMP-forming) (Crls1, Q5U2V5); Glycerol-3-phosphate dehydrogenase [NAD(+)] (Gpd1l, D3ZAP9); Glycerol-3-phosphate acyltransferase 2, mitochondrial (Gpat2, D3ZI76); 1-acylglycerol-3-phosphate O-acyltransferase 1

Metabolites
CDP-DG(22:5(4Z,7Z,10Z,13Z,16Z)/16:0); CDP-DG(22:5(7Z,10Z,13Z,16Z,19Z)/18:1(11Z)); CL(22:5(4Z,7Z,10Z,13Z,16Z)/16:0/22:5(7Z,10Z,13Z,16Z,19Z)/18:1(11Z)); Coenzyme A; Cytidine monophosphate; Cytidine triphosphate; Dihydroxyacetone phosphate; Glycerol 3-phosphate; Hydrogen Ion; LPA(22:5(4Z,7Z,10Z,13Z,16Z)/0:0); NAD; NADH; Osbondoyl-CoA; PA(22:5(4Z,7Z,10Z,13Z,16Z)/16:0); PG(22:5(4Z,7Z,10Z,13Z,16Z)/16:0); PGP(22:5(4Z,7Z,10Z,13Z,16Z)/16:0); Palmityl-CoA; Phosphate; Pyrophosphate; Water